A KEGG organism pathway
Organism: Halomicrobium sp. LC1Hm (Prokaryotes > Archaea > Methanobacteriota > Halomicrobium)
Derived from the reference map by orthology, which does not show that the pathway is active here.

Reactions
2-Hydroxy-6-ketononatrienedioate => 2-Hydroxy-2,4-pentadienoate. 2-Hydroxy-6-ketononatrienedioate + H2O <=> 2-Hydroxy-2,4-pentadienoate + Fumarate (R06789, EC 3.7.1.14). Catalysed by 2-hydroxy-6-oxonona-2,4-dienedioate hydrolase: mhpC2 (LC1Hm_0244).
2-Oxo-2,3-dihydrofuran-5-acetate => 3-Oxoadipate. 2-Oxo-2,3-dihydrofuran-5-acetate + H2O <=> 3-Oxoadipate (R02991, EC 3.1.1.24). Catalysed by 3-oxoadipate enol-lactonase: mhpC (LC1Hm_0117).
Succinate + 2-Hydroxy-2,4-pentadienoate => 2-Hydroxy-6-oxonona-2,4-diene-1,9-dioate. 2-Hydroxy-2,4-pentadienoate + Succinate <=> 2-Hydroxy-6-oxonona-2,4-diene-1,9-dioate + H2O (R02603, EC 3.7.1.14). Catalysed by 2-hydroxy-6-oxonona-2,4-dienedioate hydrolase: mhpC2.
2-Carboxy-2,5-dihydro-5-oxofuran-2-acetate => 2-Oxo-2,3-dihydrofuran-5-acetate. 2-Carboxy-2,5-dihydro-5-oxofuran-2-acetate <=> 2-Oxo-2,3-dihydrofuran-5-acetate + CO2 (R03470, EC 4.1.1.44). Catalysed by 4-carboxymuconolactone decarboxylase: LC1Hm_3070.

The pathway described above: Degradation of aromatic compounds - Halomicrobium sp. LC1Hm
KEGG pathway hall01220
Class: Pathway map

Microorganisms are known to be capable of degrading diverse chemical substances including man-made chemicals in the environment that are mostly aromatic compounds. This diagram illustrates combination patterns of reaction modules for biodegradation of aromatic compounds, consisting of three main types of ring dihydroxylation modules, followed by meta- or ortho-cleavage modules, together with an optional preprocessing module for converting methyl group to carboxyl group on the aromatic ring.
